One subsystem of EMBL GEMs Agrobacterium fabrum str C58, a genome-scale metabolic model of Agrobacterium fabrum str C58: 4 reactions and 5 genes.
The model file names no subsystems; reactions are grouped by the subsystem or pathway that their identifiers have in BiGG, VMH, KEGG or MetaCyc, so a group may be only a fragment of its pathway.

- Adenosine 5'-phosphosulfate + Reduced thioredoxin => AMP + 2 H+ + Sulfite + Oxidized thioredoxin in the cytosol. Adenosine 5'-phosphosulfate reductase; (EC 1.8.4.10), encoded by NP_353840.2.
- 5 H+ + 3 NADPH + Sulfite => 3 H2O + Hydrogen sulfide + 3 NADP+ in the cytosol. Sulfite reductase (NADPH2) (EC 1.8.1.2), encoded by NP_354463.1 and NP_354968.2.
- Reduced FMN + O2 + Taurine => Aminoacetaldehyde + FMN + H+ + H2O + Sulfite in the cytosol. FMNH2 dependent monooxygenase, encoded by NP_357180.2.
- Aminoacetaldehyde + H2O + NAD+ => Glycine + 2 H+ + NADH in the cytosol. Aminoacetaldehyde oxidation, encoded by NP_355181.2.

Subsystem: Sulfur metabolism